AGORA 1.03 Brachyspira pilosicoli B2904: Ubiquinone and other terpenoid-quinone biosynthesis
Organism: Brachyspira pilosicoli B2904
6 reactions and 2 genes.

- 2-Octaprenylphenol + H+ + NADPH + O2 -> 2-Octaprenyl-6-hydroxyphenol + H2O + NADP+ in the cytosol. R04987, encoded by g.24488.CDS.1356.
- 2-Octaprenylphenol + 0.5 O2 -> 2-Octaprenyl-6-hydroxyphenol in the cytosol. 2-Octaprenylphenol hydroxylase, encoded by 1133568.3.peg.1491.
- S-Adenosyl-L-homocysteine + H+ + Menaquinone 7 -> 2-Demethylmenaquinone 7 + S-Adenosyl-L-methionine in the cytosol. S-adenosylmethione:2-demthylmenaquinone methyltransferase (menaquinone 7), reversed, encoded by unknown gene.
- 2-Demethylmenaquinone 7 + CO2 + NADH + Diphosphate -> 1,4-Dihydroxy-2-naphthoate + all-trans-Heptaprenyl diphosphate + NAD+ in the cytosol. 1,4-dihydroxy-2-naphthoate polyprenyltransferase, encoded by unknown gene.
- 1,4-Dihydroxy-2-naphthoate + H+ + all-trans-Octaprenyl diphosphate -> 2-Demethylmenaquinol 8 + CO2 + Diphosphate in the cytosol. 1,4-dihydroxy-2-naphthoate octaprenyltransferase (EC 2.5.1.74), encoded by unknown gene.
- 2-Demethylmenaquinone 8 + S-Adenosyl-L-methionine <-> S-Adenosyl-L-homocysteine + H+ + Menaquinone 8 in the cytosol. S-adenosylmethione:2-demthylmenaquinone methyltransferase (menaquinone 8), encoded by unknown gene.

Genes: g.24488.CDS.1356, 1133568.3.peg.1491